docosahexaenoate biosynthesis I (lower eukaryotes) in Phytophthora infestans
Subsystem of phaeogem Phytophthora infestans, a genome-scale metabolic model of Phytophthora infestans. It holds 4 reactions and 15 genes.

1. RXN-13443
   (5Z,8Z,11Z,14Z,17Z)-3-oxodocosapentaenoyl-CoA + NAD(P)H + H+ → (3R,5Z,8Z,11Z,14Z,17Z)-3-hydroxydocosapentaenoyl-CoA + NAD(P)+  (cytosol)
   Genes: (PITG_00127T0) or (PITG_02369T0 and PITG_02348T0)

2. RXN-13444
   (3R,5Z,8Z,11Z,14Z,17Z)-3-hydroxydocosapentaenoyl-CoA → H2O + (2E,7Z,10Z,13Z,16Z,19Z)-docosahexaenoyl-CoA  (cytosol)
   Genes: PITG_14831T0

3. RXN-13445
   (2E,7Z,10Z,13Z,16Z,19Z)-docosahexaenoyl-CoA + a reduced two electron carrier → (7Z,10Z,13Z,16Z,19Z)-docosapentaenoyl-CoA + an oxidized electron carrier  (cytosol)
   Genes: (PITG_07839T0) or (PITG_04333T0) or (PITG_11526T0)

4. RXN-17688
   a [glycerolipid]-(5Z,8Z,11Z,14Z,17Z)-icosapentaenoate + CoA ⇌ (5Z,8Z,11Z,14Z,17Z)-icosapentaenoyl-CoA + a glycerolipid  (cytosol)
   Genes: (PITG_18374T0) or (PITG_07077T0) or (PITG_02011T0) or (PITG_17082T0 and PITG_01170T0) or (PITG_01332T0 and PITG_01330T0) or (PITG_07074T0)

Genes: PITG_00127T0, PITG_02369T0, PITG_02348T0, PITG_14831T0, PITG_07839T0, PITG_04333T0, PITG_11526T0, PITG_18374T0, PITG_07077T0, PITG_02011T0, PITG_17082T0, PITG_01170T0, PITG_01332T0, PITG_01330T0, PITG_07074T0